Transport in an organism or community that the file does not name
Subsystem of SRR9206144.asm1 (Gibbons-Lab/2021_microbiome_course_data), a genome-scale metabolic model of an organism or community that the file does not name. It holds 131 reactions and 88 genes.
The model file names no subsystems; reactions are grouped by the subsystem or pathway that their identifiers have in BiGG, VMH, KEGG or MetaCyc, so a group may be only a fragment of its pathway.

- 2-Phosphoglycolate [extracellular space] + H+ [extracellular space] <-> 2-Phosphoglycolate [cytosol] + H+ [cytosol]. 2 Phosphoglycolate transport inout via proton symport, no gene assigned. MetaNetX MNXR94822.
- 3 methylbutanoic acid [cytosol] + H+ [cytosol] <-> 3 methylbutanoic acid [extracellular space] + H+ [extracellular space]. 3 methylbutanoic acid transport H symport, no gene assigned.
- 4-Hydroxy-benzyl alcohol [extracellular space] <-> 4-Hydroxy-benzyl alcohol [cytosol]. MNXR68734, no gene assigned.
- Trans 4 Hydroxy L proline [extracellular space] <-> Trans 4 Hydroxy L proline [cytosol]. Trans-4-Hydroxy-L-proline transport (transport mechanism unknown - evidence from biolog data), no gene assigned.
- 5-Methylthio-D-ribose [extracellular space] + H+ [extracellular space] -> 5-Methylthio-D-ribose [cytosol] + H+ [cytosol]. 5 Methylthio D ribose transport inout via proton symport, no gene assigned. MetaNetX MNXR95090.
- L-Alanine [extracellular space] + ATP [cytosol] + H2O [cytosol] -> ADP [cytosol] + L-Alanine [cytosol] + H+ [cytosol] + Phosphate [cytosol]. L-alanine transport via ABC system, encoded by k141_117_6 or k141_26_37 or k141_63_53. MetaNetX MNXR95703.
- L-Arabinose [extracellular space] + H+ [extracellular space] -> L-Arabinose [cytosol] + H+ [cytosol]. L-arabinose transport via proton symport, encoded by k141_47_1 or k141_96_109. MetaNetX MNXR95936.
- L-Asparagine [extracellular space] + H+ [extracellular space] -> L-Asparagine [cytosol] + H+ [cytosol]. L asparagine reversible transport via proton symport, encoded by k141_111_88. MetaNetX MNXR96066.
- L-Aspartate [extracellular space] + ATP [cytosol] + H2O [cytosol] -> ADP [cytosol] + L-Aspartate [cytosol] + H+ [cytosol] + Phosphate [cytosol]. L-aspartate transport via ABC system (EC 3.6.3.21), encoded by k141_26_37 or k141_63_53. Rhea 29039, 29040; MetaNetX MNXR96103.
- L-Aspartate [extracellular space] + H+ [extracellular space] -> L-Aspartate [cytosol] + H+ [cytosol]. L aspartate reversible transport via proton symport, encoded by k141_111_88. MetaNetX MNXR96106.
- ATP [cytosol] + Biotin [extracellular space] + H2O [cytosol] -> ADP [cytosol] + Biotin [cytosol] + H+ [cytosol] + Phosphate [cytosol]. Biotin ABC transporter, encoded by k141_7_56.
- ATP [cytosol] + Calcium [cytosol] + H2O [cytosol] -> ADP [cytosol] + Calcium [extracellular space] + H+ [cytosol] + Phosphate [cytosol]. Calcium efflux  via ABC system (EC 3.6.3.8), encoded by k141_7_24. Rhea 18105, 18106; MetaNetX MNXR96435.
- ATP [cytosol] + Cadmium [cytosol] + H2O [cytosol] -> ADP [cytosol] + Cadmium [extracellular space] + H+ [cytosol] + Phosphate [cytosol]. Cadmium transport out via ABC system (EC 3.6.3.3, 3.6.3.46), encoded by k141_123_90 or k141_26_52. Rhea 12132, 12133; MetaNetX MNXR96495.
- ATP [cytosol] + Choline [extracellular space] + H2O [cytosol] -> ADP [cytosol] + Choline [cytosol] + H+ [cytosol] + Phosphate [cytosol]. Choline transport via ABC system, encoded by k141_65_241 or (k141_65_241 and k141_67_23). Rhea 38715, 38716; MetaNetX MNXR96691.
- ATP [cytosol] + Choline sulfate [extracellular space] + H2O [cytosol] -> ADP [cytosol] + Choline sulfate [cytosol] + H+ [cytosol] + Phosphate [cytosol]. Choline sulfate transport in via ABC system, encoded by k141_65_241. MetaNetX MNXR96706.
- Coenzyme A [extracellular space] <-> Coenzyme A [cytosol]. COAt, no gene assigned. MetaNetX MNXR96815.
- ATP [cytosol] + L-Carnitine [extracellular space] + H2O [cytosol] -> ADP [cytosol] + L-Carnitine [cytosol] + H+ [cytosol] + Phosphate [cytosol]. L-carnitine transport via ABC system, encoded by k141_65_241. Rhea 38719, 38720; MetaNetX MNXR96905.
- ATP [cytosol] + L-Cysteine [extracellular space] + H2O [cytosol] -> ADP [cytosol] + L-Cysteine [cytosol] + H+ [cytosol] + Phosphate [cytosol]. L-cysteine transport via ABC system (EC 3.6.3.21), encoded by k141_26_37 or k141_63_53. Rhea 29783, 29784; MetaNetX MNXR97025.
- Chloride [extracellular space] <-> Chloride [cytosol]. Major Facilitator(MFS) TCDB:2.A.1.14.6, encoded by k141_32_97. Rhea 29823, 29824; MetaNetX MNXR96797.
- D-Alanine [extracellular space] + H+ [extracellular space] -> D-Alanine [cytosol] + H+ [cytosol]. D-alanine transport via proton symport, encoded by k141_64_6. Rhea 28903, 28904; MetaNetX MNXR97135.
- Dodecanoate (n-C12:0) [periplasm] + H+ [periplasm] -> Dodecanoate (n-C12:0) [cytosol] + H+ [cytosol]. Dodecanoate transport via proton symport, no gene assigned. MetaNetX MNXR97210.
- 5'-deoxyribose [cytosol] -> 5'-deoxyribose [extracellular space]. 5-Deoxy-D-ribose transport by diffusion, no gene assigned.
- H+ [extracellular space] + D-Serine [extracellular space] -> H+ [cytosol] + D-Serine [cytosol]. D-serine transport via proton symport, encoded by k141_64_6. MetaNetX MNXR97798.
- 1-deoxy-D-xylulose [extracellular space] <-> 1-deoxy-D-xylulose [periplasm]. 1-deoxy-d-xyluose transport, no gene assigned. Rhea 28446, 28447; MetaNetX MNXR97833.
- ATP [cytosol] + Fe2+ [extracellular space] + H2O [cytosol] -> ADP [cytosol] + Fe2+ [cytosol] + H+ [cytosol] + Phosphate [cytosol]. Iron (II) transport via ABC system, encoded by k141_22_5 or k141_65_101 or k141_65_147 or (k141_22_5 and k141_76_20). MetaNetX MNXR99504.
- ATP [cytosol] + Iron (Fe3+) [extracellular space] + H2O [cytosol] -> ADP [cytosol] + Iron (Fe3+) [cytosol] + H+ [cytosol] + Phosphate [cytosol]. Iron (III) transport via ABC system (EC 3.6.3.30), encoded by k141_132_122 or k141_22_4 or k141_22_5 or k141_76_19 or k141_79_41 or (k141_22_4 and k141_22_5) or (k141_22_4 and k141_76_19) or (k141_22_4 and k141_79_41). Rhea 12332, 12333; MetaNetX MNXR99525.
- ATP [cytosol] + 2 Citrate [extracellular space] + Iron (Fe3+) [extracellular space] + H2O [cytosol] -> ADP [cytosol] + 2 Citrate [cytosol] + Iron (Fe3+) [cytosol] + H+ [cytosol] + Phosphate [cytosol]. Iron  III  dicitrate transport via ABC system, encoded by k141_132_64 or (k141_22_4 and k141_22_5) or (k141_22_4 and k141_79_41) or (k141_22_5 and k141_76_20) or (k141_76_20 and k141_79_41). MetaNetX MNXR99538.
- D-Fructose [periplasm] + H+ [periplasm] -> D-Fructose [cytosol] + H+ [cytosol]. D-fructose transport in via proton symport (periplasm), encoded by k141_47_1. MetaNetX MNXR99664.
- D-Galactonate [extracellular space] + H+ [extracellular space] -> D-Galactonate [cytosol] + H+ [cytosol]. D-galactonate transport via proton symport, reversible, encoded by k141_77_104. Rhea 29835, 29836; MetaNetX MNXR99960.
- D Galactarate [extracellular space] + H+ [extracellular space] -> D Galactarate [cytosol] + H+ [cytosol]. Galactarate transport in via proton symport, no gene assigned. MetaNetX MNXR99962.
- Galactitol [extracellular space] + Phosphoenolpyruvate [cytosol] -> Galactitol 1-phosphate [cytosol] + Pyruvate [cytosol]. Galactitol transport via PEP:Pyr PTS, encoded by k141_14_29. MetaNetX MNXR100018.
- D-Galactose [extracellular space] + Phosphoenolpyruvate [cytosol] <-> D-Galactose 6-phosphate [cytosol] + Pyruvate [cytosol]. Galactose transport via PTS, no gene assigned.
- D-Galacturonate [extracellular space] + H+ [extracellular space] -> D-Galacturonate [cytosol] + H+ [cytosol]. D-galacturonate transport via proton symport, reversible, encoded by k141_14_26 or k141_77_104. MetaNetX MNXR100020.
- D-Galactose [extracellular space] + H+ [extracellular space] -> D-Galactose [cytosol] + H+ [cytosol]. D galactose transport in via proton symport, encoded by k141_47_1 or k141_63_103 or k141_65_151 or k141_88_55. Rhea 29019, 29020; MetaNetX MNXR100026.
- D-Gluconate [extracellular space] + H+ [extracellular space] -> D-Gluconate [cytosol] + H+ [cytosol]. D-gluconate transport via proton symport, reversible, encoded by k141_110_56. Rhea 28831, 28832; MetaNetX MNXR100209.
- D-Glucuronate [extracellular space] + H+ [extracellular space] -> D-Glucuronate [cytosol] + H+ [cytosol]. D-glucuronate transport via proton symport, reversible, encoded by k141_14_26 or k141_77_104. Rhea 28955, 28956; MetaNetX MNXR100234.
- ATP [cytosol] + L-Glutamine [extracellular space] + H2O [cytosol] -> ADP [cytosol] + L-Glutamine [cytosol] + H+ [cytosol] + Phosphate [cytosol]. L-glutamine transport via ABC system (EC 3.6.3.21), encoded by k141_26_37 or k141_63_53 or k141_66_8 or k141_67_23. Rhea 29895, 29896; MetaNetX MNXR100258.
- ATP [cytosol] + Beta-1,3/1,4-glucan (Barley, n=6, Glc beta1->3,4 Glc) [extracellular space] + H2O [cytosol] -> ADP [cytosol] + Beta-1,3/1,4-glucan (Barley, n=6, Glc beta1->3,4 Glc) [cytosol] + H+ [cytosol] + Phosphate [cytosol]. Glucan transport via ATP transporter, no gene assigned. MetaNetX MNXR100279.
- ATP [cytosol] + Beta-1,3/1,4-glucan (Barley, n=4, Glc beta1->3,4 Glc) [extracellular space] + H2O [cytosol] -> ADP [cytosol] + Beta-1,3/1,4-glucan (Barley, n=4, Glc beta1->3,4 Glc) [cytosol] + H+ [cytosol] + Phosphate [cytosol]. Glucan transport via ATP transporter, no gene assigned. MetaNetX MNXR100280.
- ATP [cytosol] + L-Glutamate [extracellular space] + H2O [cytosol] -> ADP [cytosol] + L-Glutamate [cytosol] + H+ [cytosol] + Phosphate [cytosol]. L-glutamate transport via ABC system (EC 3.6.3.21), encoded by k141_26_37 or k141_63_53 or k141_66_8. Rhea 29035, 29036; MetaNetX MNXR100299.
- ATP [cytosol] + Glycine betaine [extracellular space] + H2O [cytosol] -> ADP [cytosol] + Glycine betaine [cytosol] + H+ [cytosol] + Phosphate [cytosol]. Glycine betaine transport via ABC system, encoded by k141_65_241 or (k141_65_240 and k141_65_241) or (k141_65_241 and k141_67_23) or (k141_65_239 and k141_65_240 and k141_65_241). Rhea 32783, 32784; MetaNetX MNXR100314.
- ATP [cytosol] + Glycine [periplasm] + H2O [cytosol] -> ADP [cytosol] + Glycine [cytosol] + H+ [cytosol] + Phosphate [cytosol]. Glycine transport via ABC system, encoded by k141_150_67 or k141_26_37. MetaNetX MNXR100367.
- ATP [cytosol] + Reduced glutathione [extracellular space] + H2O [cytosol] -> ADP [cytosol] + Reduced glutathione [cytosol] + H+ [cytosol] + Phosphate [cytosol]. Glutathione transport, encoded by k141_63_53.
- Hydrogen sulfide [cytosol] <-> Hydrogen sulfide [extracellular space]. H2s transport (diffusion), spontaneous (no gene). MetaNetX MNXR100494.
- ATP [cytosol] + H2O [cytosol] + Bicarbonate [extracellular space] -> ADP [cytosol] + H+ [cytosol] + Bicarbonate [cytosol] + Phosphate [cytosol]. Bicarbonate transport via ABC, encoded by k141_65_147. MetaNetX MNXR96227.
- ATP [cytosol] + H2O [cytosol] + Protoheme [extracellular space] -> ADP [cytosol] + H+ [cytosol] + Protoheme [cytosol] + Phosphate [cytosol]. Heme transport via ABC system (EC 3.6.3.41), encoded by k141_76_20. Rhea 19261, 19262; MetaNetX MNXR100597.
- ATP [cytosol] + H2O [cytosol] + Hexanesulfonate [extracellular space] -> ADP [cytosol] + H+ [cytosol] + Hexanesulfonate [cytosol] + Phosphate [cytosol]. Hexanesulfonate transport via ABC system, encoded by k141_65_147. MetaNetX MNXR100620.
- ATP [cytosol] + H2O [cytosol] + L-Histidine [extracellular space] -> ADP [cytosol] + H+ [cytosol] + L-Histidine [cytosol] + Phosphate [cytosol]. L-histidine transport via ABC system (EC 3.6.3.21), encoded by k141_117_8 or k141_26_37 or k141_63_53. Rhea 29891, 29892; MetaNetX MNXR100644.
- 4-Amino-5-hydroxymethyl-2-methylpyrimidine [extracellular space] + ATP [cytosol] + H2O [cytosol] -> 4-Amino-5-hydroxymethyl-2-methylpyrimidine [cytosol] + ADP [cytosol] + H+ [cytosol] + Phosphate [cytosol]. Hydroxymethl pyrimidine phosphate ABC transport, encoded by k141_65_219.
- Sodium [extracellular space] + Succinate [extracellular space] -> Sodium [cytosol] + Succinate [cytosol]. Na+/succinate symporter, encoded by k141_132_28.
- 4-Hydroxyphenylacetate [extracellular space] + H+ [extracellular space] -> 4-Hydroxyphenylacetate [cytosol] + H+ [cytosol]. Ydroxyphenylacetate transport in via proton symporter, no gene assigned. MetaNetX MNXR95020.
- ATP [cytosol] + H2O [cytosol] + L-Isoleucine [extracellular space] -> ADP [cytosol] + H+ [cytosol] + L-Isoleucine [cytosol] + Phosphate [cytosol]. L-isoleucine transport via ABC system, encoded by k141_117_6 or k141_26_37 or k141_63_53. Rhea 29819, 29820; MetaNetX MNXR100821.
- ATP [cytosol] + H2O [cytosol] + Myo-Inositol [extracellular space] -> ADP [cytosol] + H+ [cytosol] + Myo-Inositol [cytosol] + Phosphate [cytosol]. Inositol transport in via ABC transport, encoded by k141_125_29. MetaNetX MNXR100846.
- H+ [extracellular space] + Myo-Inositol [extracellular space] -> H+ [cytosol] + Myo-Inositol [cytosol]. Inositol transport in via proton symport, encoded by k141_47_1 or k141_88_55. MetaNetX MNXR100841.
- L-Cysteate [extracellular space] + ATP [cytosol] + H2O [cytosol] -> L-Cysteate [cytosol] + ADP [cytosol] + H+ [cytosol] + Phosphate [cytosol]. Cysteate transport via ABC system, encoded by k141_65_147. MetaNetX MNXR101033.
- ATP [cytosol] + H2O [cytosol] + L-Leucine [extracellular space] -> ADP [cytosol] + H+ [cytosol] + L-Leucine [cytosol] + Phosphate [cytosol]. L-leucine transport via ABC system, encoded by k141_117_6 or k141_26_37 or k141_63_53. Rhea 29807, 29808; MetaNetX MNXR101054.
- H+ [extracellular space] + Lipoate [extracellular space] -> H+ [cytosol] + Lipoate [cytosol]. Lipoate transport via proton symport, encoded by k141_99_26.
- ATP [cytosol] + H2O [cytosol] + Laminaribiose [extracellular space] -> ADP [cytosol] + H+ [cytosol] + Laminaribiose [cytosol] + Phosphate [cytosol]. Laminoribiose transport via ABC-transporter, no gene assigned. MetaNetX MNXR101099.
- D-Malate [extracellular space] <-> D-Malate [cytosol]. D-Malate transport (transport mechanism unknown - evidence from biolog data), no gene assigned.
- H+ [extracellular space] + L-Malate [extracellular space] -> H+ [cytosol] + L-Malate [cytosol]. L malate reversible transport via proton symport, encoded by k141_111_88. MetaNetX MNXR101372.
- L-Malate [extracellular space] + Sodium [extracellular space] -> L-Malate [cytosol] + Sodium [cytosol]. Namalate symporter, encoded by k141_132_28. MetaNetX MNXR101368.
- ATP [cytosol] + H2O [cytosol] + Mannotetraose [extracellular space] -> ADP [cytosol] + H+ [cytosol] + Mannotetraose [cytosol] + Phosphate [cytosol]. Mannotetraose transport via ABC transporter, no gene assigned. MetaNetX MNXR101399.
- ATP [cytosol] + H2O [cytosol] + L methionine R oxide [extracellular space] -> ADP [cytosol] + H+ [cytosol] + L methionine R oxide [cytosol] + Phosphate [cytosol]. L methionine R oxide transport via ABC system, encoded by k141_65_241. MetaNetX MNXR101487.
- ATP [cytosol] + H2O [cytosol] + L Methionine S oxide [extracellular space] -> ADP [cytosol] + H+ [cytosol] + L Methionine S oxide [cytosol] + Phosphate [cytosol]. L methionine S oxide transport via ABC system, encoded by k141_65_241. MetaNetX MNXR101482.
- ATP [cytosol] + H2O [cytosol] + L-Methionine [extracellular space] -> ADP [cytosol] + H+ [cytosol] + L-Methionine [cytosol] + Phosphate [cytosol]. L-methionine transport via ABC system, encoded by k141_26_37 or k141_63_53 or k141_65_241 or k141_67_23 or k141_76_58. Rhea 29779, 29780; MetaNetX MNXR101489.
- Fumarate [extracellular space] + Sodium [extracellular space] -> Fumarate [cytosol] + Sodium [cytosol]. Na+/fumarate symporter, encoded by k141_132_28.
- ATP [cytosol] + H2O [cytosol] + Methanesulfonate [extracellular space] -> ADP [cytosol] + H+ [cytosol] + Methanesulfonate [cytosol] + Phosphate [cytosol]. Methanesulfonate transport via ABC system, encoded by k141_65_147. MetaNetX MNXR101741.
- 4 H+ [cytosol] + Sodium [cytosol] + Nicotinamide adenine dinucleotide - reduced [cytosol] + Ubiquinone-8 [cytosol] -> 3 H+ [periplasm] + Sodium [periplasm] + Nicotinamide adenine dinucleotide [cytosol] + Ubiquinol-8 [cytosol]. NADH: quinone oxidoreductas, NQR-type, encoded by k141_123_109 and k141_123_110 and k141_123_111 and k141_123_113. MetaNetX MNXR101878.
- Potassium [periplasm] + Sodium [periplasm] -> Potassium [cytosol] + Sodium [cytosol]. Potassium/sodium symport system (periplasm), encoded by k141_8_15.
- Potassium [extracellular space] <-> Potassium [cytosol]. Potassium transport via uniport (facilitated diffusion), encoded by k141_133_13. Rhea 29463, 29464; MetaNetX MNXR100950.
- Potassium [cytosol] + Sodium [extracellular space] -> Potassium [extracellular space] + Sodium [cytosol]. NAKtr, encoded by k141_56_11. MetaNetX MNXR101907.
- ATP [cytosol] + H2O [cytosol] + Potassium [extracellular space] -> ADP [cytosol] + H+ [cytosol] + Potassium [cytosol] + Phosphate [cytosol]. Potassium ABC transporter (EC 3.6.3.10, 3.6.3.12), encoded by k141_0_2 or k141_118_3 or k141_118_4 or (k141_118_3 and k141_118_4 and k141_118_5). Rhea 16777, 16778; MetaNetX MNXR100657.
- 2 H+ [extracellular space] + Sodium [cytosol] -> 2 H+ [cytosol] + Sodium [extracellular space]. Sodium proton antiporter (H:NA is 2), encoded by k141_104_15 or k141_65_257 or (k141_154_33 and k141_65_257). Rhea 29251, 29252; MetaNetX MNXR101915.
- H+ [periplasm] + Ammonium [periplasm] -> H+ [cytosol] + Ammonium [cytosol]. Ammonia ireversible transport (periplasm), encoded by k141_132_21. MetaNetX MNXR101953.
- Pimelate [extracellular space] -> Pimelate [cytosol]. PIMEtr, no gene assigned. MetaNetX MNXR102846.
- ATP [cytosol] + H2O [cytosol] + Phosphate [extracellular space] -> ADP [cytosol] + H+ [cytosol] + 2 Phosphate [cytosol]. Phosphate transport via ABC system (EC 3.6.3.27), encoded by k141_8_45 or k141_95_23 or k141_95_24 or k141_95_25 or k141_95_26 or (k141_95_23 and k141_95_24) or (k141_95_23 and k141_95_25) or (k141_95_23 and k141_95_24 and k141_95_25) or (k141_95_23 and k141_95_24 and k141_95_26) or (k141_95_23 and k141_95_25 and k141_95_26) or (k141_79_14 and k141_95_23 and k141_95_24 and k141_95_25) or (k141_95_23 and k141_95_24 and k141_95_25 and k141_95_26). Rhea 24440, 24441; MetaNetX MNXR102870.
- 3 Sodium [extracellular space] + Phosphate [extracellular space] -> 3 Sodium [cytosol] + Phosphate [cytosol]. Phosphate transport in/out via three Na+ symporter, encoded by k141_7_20. MetaNetX MNXR102874.
- H2O [cytosol] + Sodium [cytosol] + Diphosphate [cytosol] -> H+ [cytosol] + Sodium [extracellular space] + 2 Phosphate [cytosol]. Inorganic diphosphatase (sodium translocation), encoded by k141_152_1. MetaNetX MNXR103072.
- ATP [cytosol] + H2O [cytosol] + Diphosphate [extracellular space] -> ADP [cytosol] + H+ [cytosol] + Phosphate [cytosol] + Diphosphate [cytosol]. Diphosphate transport in via ABC system, encoded by k141_95_23 and k141_95_25 and k141_95_26. MetaNetX MNXR103111.
- H+ [extracellular space] + Diphosphate [extracellular space] -> H+ [cytosol] + Diphosphate [cytosol]. Diphosphate transporter,, encoded by k141_8_45.
- ATP [cytosol] + H2O [cytosol] + L-Proline [extracellular space] -> ADP [cytosol] + H+ [cytosol] + Phosphate [cytosol] + L-Proline [cytosol]. L-proline transport via ABC system, encoded by k141_26_37 or k141_63_53 or (k141_65_240 and k141_65_241) or (k141_65_239 and k141_65_240 and k141_65_241). Rhea 29815, 29816; MetaNetX MNXR103210.
- ATP [cytosol] + H2O [cytosol] + Putrescine [extracellular space] -> ADP [cytosol] + H+ [cytosol] + Phosphate [cytosol] + Putrescine [cytosol]. Putrescine transport via ABC system (EC 3.6.3.31), encoded by k141_132_122 or (k141_132_120 and k141_132_122) or (k141_132_121 and k141_132_122) or (k141_132_119 and k141_132_120 and k141_132_122) or (k141_132_120 and k141_132_121 and k141_132_122) or (k141_132_119 and k141_132_120 and k141_132_121 and k141_132_122). Rhea 29995, 29996; MetaNetX MNXR103338.
- Agmatine [periplasm] + Putrescine [cytosol] <-> Agmatine [cytosol] + Putrescine [periplasm]. Agmatine/putrescine antiporter (periplasm), no gene assigned. MetaNetX MNXR95553.
- H+ [extracellular space] + Raffinose [extracellular space] -> H+ [cytosol] + Raffinose [cytosol]. Raffinose transport in via proton symport, no gene assigned. MetaNetX MNXR103416.
- H+ [extracellular space] + Riboflavin C17H20N4O6 [extracellular space] -> H+ [cytosol] + Riboflavin C17H20N4O6 [cytosol]. Riboflavin transport in via proton symport, encoded by k141_7_56. MetaNetX MNXR104030.
- Salicylate [extracellular space] <-> Salicylate [cytosol]. SALCt, no gene assigned.
- ATP [cytosol] + H2O [cytosol] + L-Serine [periplasm] -> ADP [cytosol] + H+ [cytosol] + Phosphate [cytosol] + L-Serine [cytosol]. L-serine transport via ABC system (periplasm), encoded by k141_150_67. MetaNetX MNXR104351.
- ATP [cytosol] + H2O [cytosol] + Iron bound extracellular staphyloferrin B [extracellular space] -> ADP [cytosol] + Fe2+ [cytosol] + H+ [cytosol] + Phosphate [cytosol] + Staphyloferrin B [cytosol]. Siderophore Mediated Iron Acquisition: Staphyloferrin A transport via ABC, encoded by k141_22_5.
- Staphyloferrin B [cytosol] -> Staphyloferrin B [extracellular space]. STFRNBt, no gene assigned.
- ATP [cytosol] + H2O [cytosol] + Iron bound extracellular staphyloferrin A [extracellular space] -> ADP [cytosol] + Fe2+ [cytosol] + H+ [cytosol] + Phosphate [cytosol] + Staphyloferrin A [cytosol]. Siderophore Mediated Iron Acquisition: Staphyloferrin B transport via ABC, encoded by k141_22_5 and k141_76_20.
- ATP [cytosol] + H2O [cytosol] + Staphyloferrin A [cytosol] -> ADP [cytosol] + H+ [cytosol] + Phosphate [cytosol] + Staphyloferrin A [extracellular space]. Siderophore Mediated Iron Acquisition: Staphyloferrin A export, encoded by k141_22_5.
- H+ [extracellular space] + Sulfate [extracellular space] -> H+ [cytosol] + Sulfate [cytosol]. Sulfate transport in via proton symport, encoded by k141_127_59. Rhea 28574, 28575; MetaNetX MNXR104466.
- ATP [cytosol] + H2O [cytosol] + Spermidine [extracellular space] -> ADP [cytosol] + H+ [cytosol] + Phosphate [cytosol] + Spermidine [cytosol]. Spermidine transport via ABC system (EC 3.6.3.31), encoded by k141_132_120 or k141_132_122 or (k141_132_120 and k141_132_122) or (k141_132_121 and k141_132_122) or (k141_132_119 and k141_132_120 and k141_132_122) or (k141_132_120 and k141_132_121 and k141_132_122). Rhea 29999, 30000; MetaNetX MNXR104494.
- ATP [cytosol] + H2O [cytosol] + Sulfate [extracellular space] -> ADP [cytosol] + H+ [cytosol] + Phosphate [cytosol] + Sulfate [cytosol]. Sulfate transport via ABC system (EC 3.6.3.25), encoded by k141_10_13 or k141_117_8 or k141_127_59 or k141_22_5 or k141_76_67. Rhea 10192, 10193; MetaNetX MNXR104655.
- Sulfur [extracellular space] <-> Sulfur [cytosol]. Sulfur diffusion, spontaneous (no gene). MetaNetX MNXR138845.
- D-tartrate [extracellular space] <-> D-tartrate [cytosol]. D-tartrate transport (transport mechanism unknown - evidence from biolog data), no gene assigned.
- ATP [cytosol] + H2O [cytosol] + Taurine [extracellular space] -> ADP [cytosol] + H+ [cytosol] + Phosphate [cytosol] + Taurine [cytosol]. Taurine transport via ABC system (EC 3.6.3.36), encoded by k141_65_147. Rhea 14613, 14614; MetaNetX MNXR104732.
- ATP [cytosol] + H2O [cytosol] + Thiamin [extracellular space] -> ADP [cytosol] + H+ [cytosol] + Phosphate [cytosol] + Thiamin [cytosol]. Thiamine transport via ABC system, encoded by k141_65_219. MetaNetX MNXR138862.
- ATP [cytosol] + H2O [cytosol] + Thiosulfate [extracellular space] -> ADP [cytosol] + H+ [cytosol] + Phosphate [cytosol] + Thiosulfate [cytosol]. Thiosulfate transport via ABC system (EC 3.6.3.25), encoded by k141_22_5. Rhea 29871, 29872; MetaNetX MNXR104964.
- H+ [extracellular space] + Urate [extracellular space] -> H+ [cytosol] + Urate [cytosol]. Urate permease, encoded by k141_64_9 or k141_66_16. MetaNetX MNXR105146.
- H+ [extracellular space] + Uracil [extracellular space] -> H+ [cytosol] + Uracil [cytosol]. Uracil transport in via proton symport, encoded by k141_64_9 or k141_66_16. Rhea 29239, 29240; MetaNetX MNXR105148.
- ATP [cytosol] + H2O [cytosol] + L-Valine [extracellular space] -> ADP [cytosol] + H+ [cytosol] + Phosphate [cytosol] + L-Valine [cytosol]. L-valine transport via ABC system, encoded by k141_117_6 or k141_26_37 or k141_63_53. Rhea 29803, 29804; MetaNetX MNXR105187.
- H+ [extracellular space] + Xanthine [extracellular space] -> H+ [cytosol] + Xanthine [cytosol]. Xanthine transport in via proton symport, encoded by k141_64_9 or k141_66_16. Rhea 29663, 29664; MetaNetX MNXR105227.
- ATP [cytosol] + H2O [cytosol] + Xylotriose [extracellular space] -> ADP [cytosol] + H+ [cytosol] + Phosphate [cytosol] + Xylotriose [cytosol]. Xylotriose ABC transport, encoded by k141_78_11. MetaNetX MNXR105250.
- ATP [cytosol] + H2O [cytosol] + Xylan (4 backbone units, 1 glcur side chain) [extracellular space] -> ADP [cytosol] + H+ [cytosol] + Phosphate [cytosol] + Xylan (4 backbone units, 1 glcur side chain) [cytosol]. Oligo-xylan ABC transport, encoded by k141_78_11. MetaNetX MNXR105251.
- ATP [cytosol] + H2O [cytosol] + Xylobiose [extracellular space] -> ADP [cytosol] + H+ [cytosol] + Phosphate [cytosol] + Xylobiose [cytosol]. Xylobiose ABC transport, encoded by k141_78_11. MetaNetX MNXR105252.
- ATP [cytosol] + H2O [cytosol] + D-Xylose [extracellular space] -> ADP [cytosol] + H+ [cytosol] + Phosphate [cytosol] + D-Xylose [cytosol]. D-xylose transport via ABC system, encoded by k141_130_28 or k141_78_11. Rhea 29899, 29900; MetaNetX MNXR105268.
- H+ [extracellular space] + D-Xylose [extracellular space] -> H+ [cytosol] + D-Xylose [cytosol]. D-xylose transport in via proton symport, encoded by k141_47_1. Rhea 28959, 28960; MetaNetX MNXR105271.
- ATP [cytosol] + H2O [cytosol] + Zinc [extracellular space] -> ADP [cytosol] + H+ [cytosol] + Phosphate [cytosol] + Zinc [cytosol]. Zinc transport via ABC system (EC 3.6.3.5), encoded by k141_26_52 or k141_63_64 or k141_79_41 or (k141_101_59 and k141_79_41). Rhea 29795, 29796; MetaNetX MNXR105281.
- Folate [extracellular space] -> Folate [cytosol]. Facilitated diffusion, encoded by k141_7_56. MetaNetX MNXR105408.
- R Acetoin [extracellular space] + ATP [cytosol] + H2O [cytosol] -> R Acetoin [cytosol] + ADP [cytosol] + H+ [cytosol] + Phosphate [cytosol]. Acetoin transport via ABC system, encoded by k141_76_58 or (k141_125_29 and k141_66_8). MetaNetX MNXR95424.
- R Acetoin [cytosol] + ATP [cytosol] + H2O [cytosol] -> R Acetoin [extracellular space] + ADP [cytosol] + H+ [cytosol] + Phosphate [cytosol]. Acetoin efflux  via ABC system, encoded by k141_125_29 and k141_66_8. MetaNetX MNXR95425.
- Co2+ [cytosol] <-> Co2+ [extracellular space]. Cobalt (Co+2) transport via diffusion (extracellular to cytoplasm), encoded by k141_152_12 or k141_77_20. Rhea 28578, 28579; MetaNetX MNXR96821.
- ATP [cytosol] + Co2+ [extracellular space] + H2O [cytosol] -> ADP [cytosol] + Co2+ [cytosol] + H+ [cytosol] + Phosphate [cytosol]. Cobalt transport via ABC system, encoded by k141_123_143 or k141_60_123 or k141_63_64 or k141_75_19 or k141_7_56. Rhea 32779, 32780; MetaNetX MNXR96862.
- ATP [cytosol] + Copper [extracellular space] + H2O [cytosol] -> ADP [cytosol] + Copper [cytosol] + H+ [cytosol] + Phosphate [cytosol]. Copper transport via ABC system (EC 3.6.3.4), encoded by k141_123_90. Rhea 10376, 10377; MetaNetX MNXR96952.
- ATP [cytosol] + Copper [cytosol] + H2O [cytosol] -> ADP [cytosol] + Copper [extracellular space] + H+ [cytosol] + Phosphate [cytosol]. Copper export via ATPase (EC 3.6.3.4), encoded by k141_123_90. Rhea 10376, 10377; MetaNetX MNXR96950.
- L-Lactate [extracellular space] <-> L-Lactate [cytosol]. LACLt2, encoded by k141_67_105.
- 2 H+ [extracellular space] + L-Lactate [cytosol] + L-Malate [extracellular space] + Sodium [cytosol] -> 2 H+ [cytosol] + L-Lactate [extracellular space] + L-Malate [cytosol] + Sodium [extracellular space]. Malate HNa lactate antiporter, encoded by k141_154_33. MetaNetX MNXR101369.
- ATP [cytosol] + H2O [cytosol] + D-Methionine [extracellular space] -> ADP [cytosol] + H+ [cytosol] + D-Methionine [cytosol] + Phosphate [cytosol]. D-methionine transport via ABC system, encoded by k141_65_241 or k141_67_23 or k141_76_58 or (k141_117_8 and k141_65_240). Rhea 29767, 29768; MetaNetX MNXR101472.
- H+ [extracellular space] + D-Methionine [cytosol] -> H+ [cytosol] + D-Methionine [extracellular space]. Methionine antiporter, encoded by k141_132_100.
- ATP [cytosol] + H2O [cytosol] + Magnesium [extracellular space] -> ADP [cytosol] + H+ [cytosol] + Magnesium [cytosol] + Phosphate [cytosol]. Magnesium transport via ABC system (EC 3.6.3.2), encoded by k141_152_12 or k141_97_17. Rhea 10260, 10261; MetaNetX MNXR101505.
- Magnesium [cytosol] <-> Magnesium [extracellular space]. Magnesium transport in/out via permease (no H+), encoded by k141_113_22 or k141_133_11 or k141_152_12 or k141_77_20. Rhea 29827, 29828; MetaNetX MNXR101507.
- ATP [cytosol] + H2O [cytosol] + Manganese [extracellular space] -> ADP [cytosol] + H+ [cytosol] + Manganese [cytosol] + Phosphate [cytosol]. Manganese transport via ABC system (EC 3.6.3.35), encoded by k141_65_219 or k141_79_41 or (k141_101_59 and k141_79_41). Rhea 17365, 17366; MetaNetX MNXR101680.
- 2 H+ [extracellular space] + Manganese [cytosol] -> 2 H+ [cytosol] + Manganese [extracellular space]. Mn2t, encoded by k141_115_33.
- H+ [extracellular space] + Manganese [extracellular space] -> H+ [cytosol] + Manganese [cytosol]. Manganese transport in via proton symport, encoded by k141_115_33. Rhea 29007, 29008; MetaNetX MNXR101681.
- ATP [cytosol] + H2O [cytosol] + Molybdate [extracellular space] -> ADP [cytosol] + H+ [cytosol] + Molybdate [cytosol] + Phosphate [cytosol]. Molybdate transport via ABC system (EC 3.6.3.29), encoded by k141_128_50 or (k141_132_120 and k141_65_147). Rhea 22020, 22021; MetaNetX MNXR101689.
- ATP [cytosol] + H2O [cytosol] + Molybdate [cytosol] -> ADP [cytosol] + H+ [cytosol] + Molybdate [extracellular space] + Phosphate [cytosol]. T06232b (EC 3.6.3.29), encoded by k141_132_120 and k141_65_147.
- ATP [cytosol] + H2O [cytosol] + Nickel [extracellular space] -> ADP [cytosol] + H+ [cytosol] + Nickel [cytosol] + Phosphate [cytosol]. Nickel transport via ABC system (EC 3.6.3.24), encoded by k141_26_37. Rhea 15557, 15558; MetaNetX MNXR101959.
- Nickel [cytosol] <-> Nickel [extracellular space]. Nickel transport in/out via permease(noH+), encoded by k141_77_20. Rhea 29831, 29832; MetaNetX MNXR101958.
- ATP [cytosol] + H2O [cytosol] + D-Ribose [extracellular space] -> ADP [cytosol] + H+ [cytosol] + Phosphate [cytosol] + D-Ribose [cytosol]. D-ribose transport via ABC system (EC 3.6.3.17), encoded by k141_130_28 or k141_56_28 or k141_7_56. Rhea 29903, 29904; MetaNetX MNXR104034.
- ATP [cytosol] + H2O [cytosol] + D-Ribose [cytosol] -> ADP [cytosol] + H+ [cytosol] + Phosphate [cytosol] + D-Ribose [extracellular space]. D ribose transport out via ABC system, encoded by k141_56_28. Rhea 29903, 29904; MetaNetX MNXR104035.

Genes: k141_76_58, k141_125_29, k141_66_8, k141_117_6, k141_26_37, k141_63_53, k141_47_1, k141_96_109, k141_111_88, k141_7_56, k141_7_24, k141_123_90, k141_26_52, k141_65_241, k141_67_23, k141_152_12, k141_77_20, k141_123_143, k141_60_123, k141_63_64, k141_75_19, k141_32_97, k141_64_6, k141_22_5, k141_65_101, k141_65_147, k141_76_20, k141_132_122, k141_22_4, k141_76_19, k141_79_41, k141_132_64, k141_77_104, k141_14_29, k141_14_26, k141_63_103, k141_65_151, k141_88_55, k141_110_56, k141_65_240, k141_65_239, k141_150_67, k141_117_8, k141_65_219, k141_132_28, k141_0_2, k141_118_3, k141_118_4, k141_118_5, k141_133_13, k141_67_105, k141_99_26, k141_154_33, k141_132_100, k141_97_17, k141_113_22, k141_133_11, k141_101_59, k141_115_33, k141_128_50, k141_132_120, k141_123_109, k141_123_110, k141_123_111, k141_123_113, k141_8_15, k141_56_11, k141_104_15, k141_65_257, k141_132_21, k141_8_45, k141_95_23, k141_95_24, k141_95_25, k141_95_26, k141_79_14, k141_7_20, k141_152_1, k141_132_121, k141_132_119, k141_130_28, k141_56_28, k141_127_59, k141_10_13, k141_76_67, k141_64_9, k141_66_16, k141_78_11